allComparisonData (diCenzo-GC/Tn-Core): Lipopolysaccharide biosynthesis
Organism: an organism or community that the file does not name
18 reactions and 8 genes.
The model file names no subsystems; reactions are grouped by the subsystem or pathway that their identifiers have in BiGG, VMH, KEGG or MetaCyc, so a group may be only a fragment of its pathway.

- HMA + UDP-N-acetylglucosamine -> ACP + UDP-3-O-(beta-hydroxymyristoyl)-N-acetylglucosamine in the cytosol. 3 Hydroxytetradecanoly acyl carrier protein UDP N acetyl (EC 2.3.1.129), encoded by smc02091. PROTEIN_ASSOCIATION:lpxA;KEGG_RID:R04567;PROTEIN_CLASS:2.3.1.129
- H2O + UDP-3-O-(beta-hydroxymyristoyl)-N-acetylglucosamine <-> Acetate + UDP-3-O-(beta-hydroxymyristoyl)-D-glucosamine in the cytosol. UDP-3-O-acetylglucosamine deacetylase (EC 3.5.1.108), encoded by smc01875. PROTEIN_ASSOCIATION:lpxC;KEGG_RID:R04587;PROTEIN_CLASS:3.5.1.-
- HMA + UDP-3-O-(beta-hydroxymyristoyl)-D-glucosamine -> H+ + ACP + UDP-2,3-bis(3-hydroxytetradecanoyl)glucosamine in the cytosol. UDP-3-O-(3-hydroxymyristoyl)glucosamine acyltransferase (EC 2.3.1.191), encoded by smc02093. PROTEIN_ASSOCIATION:lpxD;KEGG_RID:R04550;PROTEIN_CLASS:2.3.1.-
- Lipid X + UDP-2,3-bis(3-hydroxytetradecanoyl)glucosamine <-> UDP + Lipid A disaccharide in the cytosol. UDP-2,3-bis(3-hydroxytetradecanoyl)-beta-D-glucosamine:2,3-bis-(3- (EC 2.4.1.182), encoded by smc02089. PROTEIN_ASSOCIATION:lpxB;KEGG_RID:R04606;PROTEIN_CLASS:2.4.1.182
- ATP + Lipid A disaccharide <-> ADP + Lipid IV(A) in the cytosol. ATP:2,3,2',3'-tetrakis(3-hydroxytetradecanoyl)-D-glucosaminyl-beta- (EC 2.7.1.130), encoded by smc00892. PROTEIN_ASSOCIATION:lpxK;KEGG_RID:R04657;PROTEIN_CLASS:2.7.1.130
- CMP-KDO + Lipid IV(A) -> CMP + KDO-lipid IV(A) in the cytosol. 3-deoxy-D-manno-octulosonic acid transferase (EC 2.4.99.12), encoded by unknown gene. PROTEIN_ASSOCIATION:Unknown;KEGG_RID:R04658;PROTEIN_CLASS:2.-.-.-
- CMP-KDO + KDO-lipid IV(A) -> CMP + kdo2-lipid iva in the cytosol. 3-deoxy-D-manno-octulosonic acid transferase (EC 2.4.99.13), encoded by unknown gene. PROTEIN_ASSOCIATION:Unknown;KEGG_RID:R05074;PROTEIN_CLASS:2.-.-.-
- Dodecanoyl-ACP + kdo2-lipid iva -> ACP + Lauroyl-KDO2-lipid IV(A) in the cytosol. Endotoxin Synthesis (lauroyl transferase) (EC 2.3.1.-, 2.3.1.241), encoded by smc04268. PROTEIN_ASSOCIATION:msbB;KEGG_RID:R05146;PROTEIN_CLASS:2.3.1.-
- Lauroyl-KDO2-lipid IV(A) + Myristoyl-ACP -> ACP + kdo2-lipid a in the cytosol. Endotoxin Synthesis (myristoyl transferase) (EC 2.3.1.-), encoded by unknown gene. PROTEIN_ASSOCIATION:Unknown;KEGG_RID:R05075;PROTEIN_CLASS:2.3.1.-
- H2O + UDP-2,3-bis(3-hydroxytetradecanoyl)glucosamine -> UMP + Lipid X in the cytosol. UDP-2,3-bis(3-hydroxytetradecanoyl)glucosamine diphosphatase (EC 3.6.1.54), encoded by unknown gene. PROTEIN_ASSOCIATION:Unknown;KEGG_RID:R04549;PROTEIN_CLASS:3.6.1.-
- H2O + Phosphoenolpyruvate + D-Arabinose5-phosphate -> H+ + Phosphate + 3-Deoxy-D-manno-octulosonate8-phosphate in the cytosol. 2-Dehydro-3-deoxy-D-octonate-8-phosphate (EC 2.5.1.55, 4.1.2.16), encoded by smc01027. PROTEIN_ASSOCIATION:kdsA;KEGG_RID:R03254;PROTEIN_CLASS:2.5.1.55
- H2O + 3-Deoxy-D-manno-octulosonate8-phosphate -> H+ + Phosphate + KDO in the cytosol. 3-Deoxy-D-manno-octulosonate-8-phosphate 8-phosphohydrolase (EC 3.1.3.45), encoded by unknown gene. PROTEIN_ASSOCIATION:Unknown;KEGG_RID:R03350;PROTEIN_CLASS:3.1.3.45
- CTP + KDO -> PPi + CMP-KDO in the cytosol. CTP:3-deoxy-D-manno-octulosonate cytidylyltransferase (EC 2.7.7.38), encoded by smc02898. PROTEIN_ASSOCIATION:kdsB;KEGG_RID:R03351;PROTEIN_CLASS:2.7.7.38
- Sedoheptulose7-phosphate -> D-Glycero-D-manno-heptose7-phosphate in the cytosol. sedoheptulose 7-phosphate isomerase (EC 5.3.1.28), encoded by unknown gene. PROTEIN_ASSOCIATION:Unknown;KEGG_RID:R05645;PROTEIN_CLASS:5.-.-.-
- ATP + D-Glycero-D-manno-heptose7-phosphate -> ADP + D-Glycero-D-manno-heptose1-7-bisphosphate in the cytosol. D-glycero-D-manno-heptose 7-phosphate kinase (EC 2.7.1.167), encoded by unknown gene. PROTEIN_ASSOCIATION:Unknown;KEGG_RID:R05646;PROTEIN_CLASS:2.7.-.-
- H2O + D-Glycero-D-manno-heptose1-7-bisphosphate -> H+ + Phosphate + D-Glycero-D-manno-heptose1-phosphate in the cytosol. D-glycero-D-manno-heptose 1,7-bisphosphate phosphatase (EC 3.1.3.82), encoded by unknown gene. PROTEIN_ASSOCIATION:Unknown;KEGG_RID:R05647;PROTEIN_CLASS:3.1.-.-
- ATP + D-Glycero-D-manno-heptose1-phosphate -> PPi + ADP-D-glycero-D-manno-heptose in the cytosol. D-glycero-D-manno-hepose 1-phosphate adenyltransferase (EC 2.7.7.70), encoded by unknown gene. PROTEIN_ASSOCIATION:Unknown;KEGG_RID:R05644;PROTEIN_CLASS:2.7.-.-
- ADP-D-glycero-D-manno-heptose -> ADP-L-glycero-D-manno-heptose in the cytosol. ADP-D-glycero-D-manno-heptose 6-epimerase (EC 5.1.3.20), encoded by unknown gene. PROTEIN_ASSOCIATION:Unknown;KEGG_RID:R05176;PROTEIN_CLASS:5.1.3.20